Pathway: Degradation of aromatic compounds - Mammaliicoccus sciuri
KEGG pathway sscu01220
Organism: Mammaliicoccus sciuri (Prokaryotes > Bacteria > Bacilli > Mammaliicoccus)
Derived from the reference map by orthology, which does not show that the pathway is active here.
Class: Pathway map

Microorganisms are known to be capable of degrading diverse chemical substances including man-made chemicals in the environment that are mostly aromatic compounds. This diagram illustrates combination patterns of reaction modules for biodegradation of aromatic compounds, consisting of three main types of ring dihydroxylation modules, followed by meta- or ortho-cleavage modules, together with an optional preprocessing module for converting methyl group to carboxyl group on the aromatic ring.

## Reactions
* Catechol => 2-Hydroxymuconate semialdehyde. Catechol + Oxygen <=> 2-Hydroxymuconate semialdehyde (R00816, EC 1.13.11.2). Catalysed by catechol 2,3-dioxygenase: CEP64_01530.
* 2-Hydroxymuconate <=> gamma-Oxalocrotonate (R03966, EC 5.3.2.6). Catalysed by 4-oxalocrotonate tautomerase: CEP64_06530.
* 4-Methylcatechol => 2-Hydroxy-5-methyl-cis,cis-muconic semialdehyde. 4-Methylcatechol + Oxygen <=> 2-Hydroxy-5-methyl-cis,cis-muconic semialdehyde (R05295, EC 1.13.11.2). Catalysed by catechol 2,3-dioxygenase: CEP64_01530.
* 2-Hydroxy-5-methyl-cis,cis-muconate <=> 2-Oxo-5-methyl-cis-muconate (R05389, EC 5.3.2.6). Catalysed by 4-oxalocrotonate tautomerase: CEP64_06530.
* 2-Oxo-2,3-dihydrofuran-5-acetate => 3-Oxoadipate. 2-Oxo-2,3-dihydrofuran-5-acetate + H2O <=> 3-Oxoadipate (R02991, EC 3.1.1.24). Catalysed by 3-oxoadipate enol-lactonase: CEP64_11260.
* 2-Carboxy-2,5-dihydro-5-oxofuran-2-acetate => 2-Oxo-2,3-dihydrofuran-5-acetate. 2-Carboxy-2,5-dihydro-5-oxofuran-2-acetate <=> 2-Oxo-2,3-dihydrofuran-5-acetate + CO2 (R03470, EC 4.1.1.44). Catalysed by 4-carboxymuconolactone decarboxylase: CEP64_12800.
* 2,3-Dihydroxytoluene => 2-Hydroxy-6-keto-2,4-heptadienoate. 2,3-Dihydroxytoluene + Oxygen <=> 2-Hydroxy-6-keto-2,4-heptadienoate (R04089, EC 1.13.11.2). Catalysed by catechol 2,3-dioxygenase: CEP64_01530.
* 3-Vinylcatechol => 2-Hydroxy-6-oxoocta-2,4,7-trienoate. 3-Vinylcatechol + Oxygen <=> 2-Hydroxy-6-oxoocta-2,4,7-trienoate (R05404, EC 1.13.11.2). Catalysed by catechol 2,3-dioxygenase: CEP64_01530.
